One subsystem of AGORA2 Streptococcus mitis bv 2 str F0392, a genome-scale metabolic model of Streptococcus mitis bv 2 str F0392, version 2.01: 5 reactions and 5 genes.

- N-Acetyl-D-galactosaminyl-1,4-beta-N-acetylneuraminyl-2,3-alpha-D- galactosyl-1,4-beta-D-glucosylceramide + H2O ⇌ N-acetylneuraminate + GA2 in the cytosol. N-Acetyl-D-galactosaminyl-(N-acetylneuraminyl)-D-galactosyl-D-glucosylceramide Hydrolase, encoded by HMPREF9178_RS09680.
- beta-D-Galactosyl-1,4-beta-D-glucosylceramide + N-acetylneuraminate ⇌ alpha-N-acetylneuraminosyl-(2->3)-beta-D-galactosyl-(1->4)-beta-D-glucosylceramide(1-) + H2O in the cytosol. (N-Acetylneuraminyl)-D-galactosyl-D-glucosylceramide hydrolase, encoded by HMPREF9178_RS09680.
- beta-D-Galactosyl-1,4-beta-D-glucosylceramide + H2O ⇌ D-Galactose + D-glucosyl-N-acylsphingosine in the cytosol. beta-D-Galactosyl-1,4-beta-D-glucosylceramide galactohydrolase, encoded by WP_000196616.1 or WP_000410710.1 or HMPREF9178_RS08260 or HMPREF9178_RS10980.
- beta-D-Galactosyl-1,4-beta-D-glucosylceramide + H2O ⇌ beta D-Galactose + D-glucosyl-N-acylsphingosine in the cytosol. beta-D-Galactosyl-1,4-beta-D-glucosylceramide galactohydrolase, encoded by HMPREF9178_RS08260 or HMPREF9178_RS10980 or WP_000410710.1 or WP_000196616.1.
- N-acetylneuraminosyl-D-galactosyl-N-acetyl-D-galactosaminyl-(N-acetylneuraminosyl)-D-galactosyl-D-glucosylceramide dianion + H2O → N-acetylneuraminate + ganglioside GM1 in the cytosol. Sialidase, Cytosol (Neu2), encoded by HMPREF9178_RS09680.

Genes: HMPREF9178_RS09680, WP_000196616.1, WP_000410710.1, HMPREF9178_RS08260, HMPREF9178_RS10980

Subsystem: Sphingolipid metabolism